Lipopolysaccharide biosynthesis in Escherichia coli KTE163
Subsystem of AGORA2 Escherichia coli KTE163, a genome-scale metabolic model of Escherichia coli KTE163, version 2.01. It holds 31 reactions and 31 genes.

- phosphate + Sucrose ⇌ D-Fructose + D-Glucose 1-phosphate in the cytosol. Glucosyltransferase IV, reversible (EC 2.4.1.-), encoded by WP_000810467.1.
- D-Arabinose 5-phosphate + H2O + Phosphoenolpyruvate ⇌ 3-Deoxy-D-manno-octulosonate 8-phosphate + phosphate in the cytosol. 3-deoxy-D-manno-octulosonic-acid 8-phosphate synthease, reversible (EC 2.5.1.55), encoded by WKG_RS16810.
- H2O + 3-Deoxy-D-manno-octulosonate 8-phosphate → 3-Deoxy-D-manno-2-octulosonate + phosphate in the cytosol. 3-deoxy-manno-octulosonate-8-phosphatase (EC 3.1.3.45), encoded by WKG_RS06150.
- CTP + 3-Deoxy-D-manno-2-octulosonate → CMP-3-deoxy-D-manno-octulosonate + Diphosphate in the cytosol. 3-deoxy-manno-octulosonate cytidylyltransferase (EC 2.7.7.38), encoded by (WP_000011616.1 or WKG_RS18260) or (WKG_RS22190 or WP_000922446.1 or WKG_RS15765).
- CMP-3-deoxy-D-manno-octulosonate + KDO-lipid IV(A) ⇌ CMP + H+ + KDO(2)-lipid IV(A) in the cytosol. 3-deoxy-D-manno-octulosonic acid transferase (EC 2.4.99.13), no gene assigned.
- Dodecanoyl-ACP (n-C12:0ACP) + KDO(2)-lipid IV(A) → acyl carrier protein + KDO(2)-lipid IV(A) with laurate in the cytosol. Endotoxin Synthesis (lauroyl transferase) (EC 2.3.1.-), encoded by WKG_RS12885 or WKG_RS17485 or WKG_RS10265.
- KDO(2)-lipid IV(A) with laurate + Myristoyl-ACP (n-C14:0ACP) → acyl carrier protein + KDO(2)-lipid (A) in the cytosol. Endotoxin Synthesis (myristoyl transferase) (EC 2.3.1.-), no gene assigned.
- ADP-L-glycero-D-manno-heptose + KDO(2)-lipid (A) → ADP + H+ + heptosyl-kdo2-lipidA in the cytosol. heptosyltransferase I (LPS core synthesis) (EC 2.4.1.-), encoded by WKG_RS04105.
- ADP-L-glycero-D-manno-heptose + heptosyl-kdo2-lipidA → ADP + H+ + heptosyl-heptosyl-kdo2-lipidA in the cytosol. heptosyltransferase II (LPS core synthesis) (EC 2.4.1.-), encoded by WKG_RS04110.
- ATP + heptosyl-heptosyl-kdo2-lipidA → ADP + H+ + phospho-heptosyl-heptosyl-kdo2-lipidA in the cytosol. LPS heptose kinase I (LPS core synthesis) (EC 2.7.1.166), encoded by WKG_RS04070.
- ADP-L-glycero-D-manno-heptose + phospho-heptosyl-heptosyl-kdo2-lipidA → ADP + H+ + heptosyl-phospho-heptosyl-heptosyl-kdo2-lipidA in the cytosol. heptosyltransferase III (LPS core synthesis) (EC 2.4.1.-), encoded by WKG_RS04060.
- ATP + heptosyl-phospho-heptosyl-heptosyl-kdo2-lipidA → ADP + H+ + phospho-heptosyl-phospho-heptosyl-heptosyl-kdo2-lipidA in the cytosol. LPS heptose kinase II (LPS core synthesis) (EC 2.7.1.167), encoded by WKG_RS04085.
- CMP-3-deoxy-D-manno-octulosonate + phospho-heptosyl-phospho-heptosyl-heptosyl-kdo2-lipidA → CMP + H+ + kdo-phospho-heptosyl-phospho-heptosyl-heptosyl-kdo2-lipidA in the cytosol. 3-deoxy-D-manno-octulosonic acid transferase III (LPS core biosynthesis) (EC 2.4.99.12), no gene assigned.
- dTDP-L-rhamnose + kdo-phospho-heptosyl-phospho-heptosyl-heptosyl-kdo2-lipidA → dTDP + H+ + inner core oligosaccharide lipid A (E coli) in the cytosol. rhamnosyltransferase I (LPS core biosynthesis) (EC 2.4.1.-), no gene assigned.
- inner core oligosaccharide lipid A (E coli) + UDPglucose → glucosyl-inner core oligosaccharide lipid A + H+ + UDP in the cytosol. glucosyltransferase I (LPS core synthesis) (EC 2.4.1.-), encoded by WKG_RS04065.
- glucosyl-inner core oligosaccharide lipid A + UDPglucose → galactosyl-glucosyl-inner core oligosaccharide lipid A + H+ + UDP in the cytosol. galactosyltransferase I (LPS core synthesis) (EC 2.4.1.-), no gene assigned.
- galactosyl-glucosyl-inner core oligosaccharide lipid A + UDPglucose → glucosyl-galactosyl-glucosyl-inner core oligosaccharide lipid A + H+ + UDP in the cytosol. glucosyltransferase II (LPS core synthesis) (EC 2.4.1.-), no gene assigned.
- glucosyl-galactosyl-glucosyl-inner core oligosaccharide lipid A + UDPglucose → glucosyl-glucosyl-galactosyl-glucosyl-inner core oligosaccharide lipid A + H+ + UDP in the cytosol. glucosyltransferase III (LPS core synthesis) (EC 2.4.1.-), encoded by WKG_RS04090.
- ADP-L-glycero-D-manno-heptose + glucosyl-glucosyl-galactosyl-glucosyl-inner core oligosaccharide lipid A → ADP + core oligosaccharide lipid A + H+ in the cytosol. heptosyltransferase IV (LPS core synthesis) (EC 2.4.1.56), no gene assigned.
- CMP-3-deoxy-D-manno-octulosonate + 2,3,23-Tetrakis(beta-hydroxymyristoyl)-D-glucosaminyl-1,6-beta-D-glucosamine 1,4-bisphosphate → CMP + H+ + KDO-lipid IV(A) in the cytosol. 3-deoxy-D-manno-octulosonic acid transferase (EC 2.4.99.12), no gene assigned.
- Sedoheptulose 7-phosphate ⇌ D-Glycero-D-manno-heptose 7-phosphate in the cytosol. sedoheptulose 7-phosphate isomerase (reversible) (EC 5.3.1.-), no gene assigned.
- ATP + D-Glycero-D-manno-heptose 7-phosphate → ADP + D-Glycero-D-manno-heptose 1,7-bisphosphate + H+ in the cytosol. D-glycero-D-manno-heptose 7-phosphate kinase (EC 2.7.1.167, 2.7.7.70), no gene assigned.
- D-Glycero-D-manno-heptose 1,7-bisphosphate + H2O → D-Glycero-D-manno-heptose 1-phosphate + phosphate in the cytosol. D-glycero-D-manno-heptose 1,7-bisphosphate phosphatase (EC 3.1.3.82, 3.1.3.83), encoded by WKG_RS22060.
- ATP + D-Glycero-D-manno-heptose 1-phosphate + H+ → ADP-D-glycero-D-manno-heptose + Diphosphate in the cytosol. D-glycero-D-manno-hepose 1-phosphate adenyltransferase (EC 2.7.1.167, 2.7.7.70), no gene assigned.
- ADP-D-glycero-D-manno-heptose → ADP-L-glycero-D-manno-heptose in the cytosol. ADP-D-glycero-D-manno-heptose epimerase (EC 5.1.3.20), encoded by WKG_RS04115 or WP_001774685.1.
- dTDP-4-dehydro-6-deoxy-L-mannose(2-) + H+ + NADPH ⇌ dTDP-L-rhamnose + NADP+ in the cytosol. dTDP-4-dehydrorhamnose reductase, reversible (EC 1.1.1.133), no gene assigned.
- H2O + UDP-3-O-(3-hydroxytetradecanoyl)-N-acetylglucosamine → Acetate + UDP-3-O-(3-hydroxytetradecanoyl)-D-glucosamine in the cytosol. UDP-3-O-acetylglucosamine deacetylase (EC 3.5.1.108), encoded by WP_000595482.1 or WKG_RS22565.
- (R)-3-Hydroxytetradecanoyl-[acyl-carrier protein] + UDP-3-O-(3-hydroxytetradecanoyl)-D-glucosamine → acyl carrier protein + H+ + UDP-2,3-bis(3-hydroxytetradecanoyl)glucosamine in the cytosol. UDP-3-O-(3-hydroxymyristoyl)glucosamine acyltransferase (EC 2.3.1.191), encoded by WKG_RS12915 or WKG_RS22170.
- 2,3-Bis(3-hydroxytetradecanoyl)-beta-D-glucosaminyl 1-phosphate + UDP-2,3-bis(3-hydroxytetradecanoyl)glucosamine → H+ + Lipid A Disaccharide + UDP in the cytosol. Lipid A disaccaride synthase (EC 2.4.1.182), encoded by WP_000166360.1 or WKG_RS22155.
- ATP + Lipid A Disaccharide → ADP + H+ + 2,3,23-Tetrakis(beta-hydroxymyristoyl)-D-glucosaminyl-1,6-beta-D-glucosamine 1,4-bisphosphate in the cytosol. Tetraacyldisaccharide 4kinase (EC 2.7.1.130), encoded by WKG_RS18275 or WP_000570540.1.
- H2O + UDP-2,3-bis(3-hydroxytetradecanoyl)glucosamine → 2 H+ + 2,3-Bis(3-hydroxytetradecanoyl)-beta-D-glucosaminyl 1-phosphate + UMP in the cytosol. UDP-sugar hydrolase (EC 3.6.1.45), encoded by WP_000212251.1 or WKG_RS20365.